One subsystem of ccme_p (ZOROLOLO/Chroococcidiopsis_GEM), a genome-scale metabolic model of an organism or community that the file does not name: 6 reactions and 7 genes.

reaction | equation | compartment | EC | gene rule | PMID
3-aminopropanal:NAD+ oxidoreductase | 2 H+ + NADH + beta-Alanine ⇌ H2O + NAD + 3-Aminopropanal | cytosol | 1.2.1.3 | NZ_CP083761_1_1101 or NZ_CP083761_1_3811 or NZ_CP083761_1_3982 or NZ_CP083761_1_4588 or NZ_CP083761_1_847 | -
putrescine:2-oxoglutarate aminotransferase | 2-Oxoglutarate + Putrescine → L-Glutamate + 4-Aminobutanal | cytosol | 2.6.1.82 | NZ_CP083761_1_2550 or NZ_CP083761_1_500 | -
diamine:2-oxoglutarate aminotransferase | H+ + 2-Oxoglutarate + alpha,omega-Diamine ⇌ L-Glutamate + omega-Aminoaldehyde | cytosol | 2.6.1.82 | NZ_CP083761_1_2550 or NZ_CP083761_1_500 | -
4-aminobutanal:NAD+ 1-oxidoreductase | H2O + NAD + 4-Aminobutanal → 2 H+ + NADH + GABA | cytosol | 1.2.1.3 | NZ_CP083761_1_1101 or NZ_CP083761_1_3811 or NZ_CP083761_1_3982 or NZ_CP083761_1_4588 or NZ_CP083761_1_847 | -
rxn05118 | 4-Aminobutanal ⇌ H2O + 1-Pyrroline | cytosol | 2.6.1.82 | NZ_CP083761_1_2550 or NZ_CP083761_1_500 | -
1-pyrroline dehydrogenase | 2 H2O + NAD + 1-Pyrroline → 2 H+ + NADH + GABA | cytosol | 1.2.1.19 | NZ_CP083761_1_3811 or NZ_CP083761_1_3982 or NZ_CP083761_1_847 | -

Genes: NZ_CP083761_1_1101, NZ_CP083761_1_3811, NZ_CP083761_1_3982, NZ_CP083761_1_4588, NZ_CP083761_1_847, NZ_CP083761_1_2550, NZ_CP083761_1_500

Subsystem: putrescine degradation I